One subsystem of Path2Models BMID000000140420, a genome-scale metabolic model of Hirschia baltica (strain ATCC 49814 / DSM 5838 / IFAM 1418): 2 reactions and 3 genes.
The model assigns no subsystems; reactions are grouped by the KEGG pathway of their KEGG reaction, so a group may be only a fragment of its pathway. Arrows are two-way because the pipeline did not curate directions.

reaction | equation | compartment | EC | gene rule | PMID
L-tyrosine:2-oxoglutarate aminotransferase | 2-oxoglutarate + L-tyrosine zwitterion ⇌ 3-(4-hydroxyphenyl)pyruvate + L-glutamate | intracellular | 2.6.1.1, 2.6.1.5, 2.6.1.57, 2.6.1.9 | Hbal_1093 or Hbal_2660 or Hbal_0227 | -
L-Tyrosine:oxygen oxidoreductase (deaminating) | H(+) + H2O + dioxygen + L-tyrosine zwitterion ⇌ H(+) + NH4(+) + 3-(4-hydroxyphenyl)pyruvate + hydrogen peroxide | intracellular | 1.4.3.2 | Hbal_0227 or Hbal_1093 or Hbal_2660 | -

Genes: Hbal_1093, Hbal_2660, Hbal_0227

Subsystem: Isoquinoline alkaloid biosynthesis